AGORA2 Staphylococcus aureus M0424, a genome-scale metabolic model of Staphylococcus aureus M0424: subsystems with one or two reactions

1. Salicylate hydroxylase (EC 1.14.13.1)
   1-Hydroxy-2-naphthoate + 2 proton + Nicotinamide adenine dinucleotide - reduced + O2 → 1,2-Naphthalenediol + Carbon dioxide + Water + Nicotinamide adenine dinucleotide  (cytosol)
   Genes: UI9_RS04025
2. salicylate,NADH:oxygen oxidoreductase (1-hydroxylating, decarboxylating), EC 1.14.13.1
   proton + Nicotinamide adenine dinucleotide - reduced + O2 + Salicylic acid, o-Hydroxybenzoic acid → Catechol + Carbon dioxide + Water + Nicotinamide adenine dinucleotide  (cytosol)
   Genes: UI9_RS04025
Subsystem: Polycyclic aromatic hydrocarbon degradation

1. 4-oxalocrotonate tautomerase, EC 5.3.2.6
   2-Hydroxymuconate ⇌ 4-Oxalocrotonate  (cytosol)
   Genes: UI9_RS13680
Subsystem: Benzoate degradation

1. 4-Nitrophenyl phosphate phosphohydrolase, EC 3.1.3.1, 3.1.3.2, 3.1.3.41
   4-nitrophenyl phosphate(2-) + Water → proton + hydrogenphosphate + 4-Hydroxynitrobenzene, p-Nitrophenol  (cytosol)
   Genes: UI9_RS05825
2. Acylamide aminohydrolase, EC 3.5.1.4
   Benzamide + Water → benzoate + Ammonium  (cytosol)
   Genes: UI9_RS17685
Subsystem: Aminobenzoate degradation

1. D-arabino-3-Hexulose 6-phosphate formaldehyde-lyase, EC 4.1.2.43
   formaldehyde + D-ribulose 5-phosphate(2-) ⇌ D-arabino-6-Phospho-hex-3-ulose  (cytosol)
   Genes: UI9_RS09315
2. 6-phospho-3-hexuloisomerase, EC 5.3.1.27
   D-arabino-6-Phospho-hex-3-ulose ⇌ D-Fructose 6-phosphate  (cytosol)
   Genes: UI9_RS09320
Subsystem: Methane metabolism

1. Cytochrome Cbb3 oxidase (Ubiquinol), EC 1.10.3.10
   4 proton [cytosol] + 0.5 O2 [cytosol] + Ubiquinol-8 [cytosol] → Water [cytosol] + 4 proton [extracellular space] + Ubiquinone-8 [cytosol]
   Genes: 1158530.3.1555_10.peg or 1158530.3.1556_9.peg or 1158530.3.1557_11.peg or 1158530.3.1558_12.peg
2. Inorganic Diphosphatase, EC 3.6.1.1
   Water + Diphosphate → proton + 2 hydrogenphosphate  (cytosol)
   Genes: UI9_RS17120
Subsystem: Oxidative phosphorylation

1. glutamyl-tRNA reductase, EC 1.2.1.70
   L-Glutamyl-tRNA(Glu) + proton + Nicotinamide adenine dinucleotide phosphate - reduced → L-Glutamate 1-semialdehyde + Nicotinamide adenine dinucleotide phosphate + tRNA (Glu)  (cytosol)
   Genes: UI9_RS15580
2. Glutamyl-tRNA synthetase, EC 6.1.1.17
   ATP + L-glutamate + tRNA (Glu) → AMP + L-Glutamyl-tRNA(Glu) + Diphosphate  (cytosol)
   Genes: UI9_RS09100
Subsystem: tRNA Charging

1. Carboxylic Acid Dissociation, EC 4.2.1.1
   Carbon dioxide + Water ⇌ proton + Bicarbonate  (cytosol)
Subsystem: Miscellaneous

1. Cystathionine Gamma-Lyase, EC 4.4.1.1
   Water + selenomethionine ⇌ 2-Oxobutanoate + Methaneselenol + Ammonium  (cytosol)
   Genes: 1158530.3.1011.peg
Subsystem: Selenoamino acid metabolism

1. isochorismatase, EC 3.3.2.1
   Water + Isochorismate → 2,3-Dihydro-2,3-dihydroxybenzoate + Pyruvate  (cytosol)
   Genes: UI9_RS05920
Subsystem: Biosynthesis of siderophore group nonribosomal peptides

1. nitric oxide dioxygenase, EC 1.14.12.17
   Nicotinamide adenine dinucleotide - reduced + 2 Nitric oxide + 2 O2 → proton + Nicotinamide adenine dinucleotide + 2 Nitrate  (cytosol)
   Genes: 1158530.3.768_87.peg
2. nitric oxide dioxygenase, EC 1.14.12.17
   Nicotinamide adenine dinucleotide phosphate - reduced + 2 Nitric oxide + 2 O2 → proton + Nicotinamide adenine dinucleotide phosphate + 2 Nitrate  (cytosol)
   Genes: 1158530.3.768_87.peg
Subsystem: Nitrogen metabolism

1. RE1944, EC 2.3.1.65
   ATP + Lipoate ⇌ lipoyl-AMP(1-) + Diphosphate  (cytosol)
   Genes: UI9_RS07880 or UI9_RS11420
Subsystem: Lipoate metabolism

1. sulfite reductase (NADPH2), EC 1.8.1.2
   5 proton + 3 Nicotinamide adenine dinucleotide phosphate - reduced + Sulfite → 3 Water + Hydrogen sulfide + 3 Nicotinamide adenine dinucleotide phosphate  (cytosol)
   Genes: 1158530.3.455_15.peg
2. Thioredoxin reductase (EC 1.8.1.9)
   proton + Nicotinamide adenine dinucleotide phosphate - reduced + Oxidized thioredoxin ⇌ Nicotinamide adenine dinucleotide phosphate + Reduced thioredoxin  (cytosol)
   Genes: UI9_RS10395 or UI9_RS14315 or UI9_RS04380
Subsystem: Sulfur metabolism

1. Peptide-methionine thioredoxin-disulfide S-oxidoreductase
   Water + Peptide-L-methionine + Oxidized thioredoxin ⇌ Peptide-L-methionine (R)-S-oxide + Reduced thioredoxin  (cytosol)
   Genes: UI9_RS14010
Subsystem: Others